Amino sugar and nucleotide sugar metabolism in Borrelia garinii BgVir
Subsystem of Path2Models BMID000000142324, a genome-scale metabolic model of Borrelia garinii BgVir. It holds 15 reactions and 14 genes.
The model assigns no subsystems; reactions are grouped by the KEGG pathway of their KEGG reaction, so a group may be only a fragment of its pathway. Arrows are two-way because the pipeline did not curate directions.

1. UTP:alpha-D-glucose-1-phosphate uridylyltransferase (MNXR37123_i), EC 2.7.7.9
   H(+) + diphosphate(3-) + UDP-D-glucose(2-) <=> H(+) + UTP (3-) + alpha-D-glucose 1-phosphate(2-)  (intracellular)
   Genes: KK9_RS01005 [KK9_0209]

2. UDP-glucuronate 4-epimerase (MNXR5459_i), EC 5.1.3.6
   UDP-alpha-D-galacturonate <=> UDP-alpha-D-glucuronate(3-)  (intracellular)
   Genes: KK9_RS02190 [KK9_0460]

3. N-Acetyl-D-glucosamine-6-phosphate amidohydrolase (MNXR542_i), EC 3.5.1.25
   H2O + N-acetyl-D-glucosamine 6-phosphate <=> acetate + 2-ammonio-2-deoxy-D-glucopyranose 6-phosphate(1-)  (intracellular)
   Genes: nagA [KK9_0148]

4. D-glucosamine-6-phosphate aminohydrolase (ketol isomerizing) (MNXR37125_i), EC 3.5.99.6
   H2O + 2-ammonio-2-deoxy-D-glucopyranose 6-phosphate(1-) <=> NH4(+) + beta-D-fructofuranose 6-phosphate(2-)  (intracellular)
   Genes: nagB [KK9_0149]

5. alpha-D-Glucose 6-phosphate ketol-isomerase (MNXR35757_i), EC 5.3.1.9
   beta-D-fructofuranose 6-phosphate(2-) <=> alpha-D-glucose 6-phosphate(2-)  (intracellular)
   Genes: KK9_RS03650 [KK9_0764]

6. Protein-N(pai)-phosphohistidine:sugar N(pai)-phosphotransferase (MNXR15133_i), EC 2.7.1.69
   2 H(+) + alpha-D-glucose 6-phosphate(2-) + Protein histidine <=> D-glucopyranose + Protein N(pi)-phospho-L-histidine  (intracellular)
   Genes: KK9_RS00565 [KK9_0115] or crr [KK9_0580] or KK9_RS03225 [KK9_0678] or KK9_2031

7. Protein-N(pai)-phosphohistidine:sugar N(pai)-phosphotransferase (MNXR18215_i), EC 2.7.1.69
   2 H(+) + N-acetyl-beta-muramate 6-phosphate + Protein histidine <=> N-acetylmuramate + Protein N(pi)-phospho-L-histidine  (intracellular)
   Genes: crr [KK9_0580]

8. D-mannose-6-phosphate aldose-ketose-isomerase (MNXR35641_i), EC 5.3.1.8
   beta-D-fructofuranose 6-phosphate(2-) <=> D-mannopyranose 6-phosphate(2-)  (intracellular)
   Genes: manA [KK9_0416]

9. L-glutamine:D-fructose-6-phosphate isomerase (deaminating) (MNXR37162_i), EC 2.6.1.16
   L-glutamine zwitterion + beta-D-fructofuranose 6-phosphate(2-) <=> 2-ammonio-2-deoxy-D-glucopyranose 6-phosphate(1-) + L-glutamate  (intracellular)
   Genes: nagB [KK9_0149]

10. acetyl-CoA:D-glucosamine-6-phosphate N-acetyltransferase (MNXR375_i), EC 2.3.1.4
   H(+) + CoA + N-acetyl-D-glucosamine 6-phosphate <=> acetyl-CoA(4-) + 2-ammonio-2-deoxy-D-glucopyranose 6-phosphate(1-)  (intracellular)
   Genes: nagA [KK9_0148]

11. Phosphoenolpyruvate:UDP-N-acetyl-D-glucosamine 1-carboxyvinyl-transferase (MNXR55980_i), EC 2.5.1.7
   UDP-N-acetyl-alpha-D-glucosamine(2-) + phosphoenolpyruvate <=> UDP-N-acetyl-3-O-(1-carboxylatovinyl)-alpha-D-glucosamine + phosphate  (intracellular)
   Genes: murA [KK9_0493]

12. UDP-N-acetylmuramate:NADP+ oxidoreductase (MNXR56251_i), EC 1.1.1.158
   H(+) + NADH(2-) + UDP-N-acetyl-3-O-(1-carboxylatovinyl)-alpha-D-glucosamine <=> UDP-N-acetyl-alpha-D-muramate + NAD(+)  (intracellular)
   Genes: murB [KK9_0623]

13. UDP-N-acetylmuramate:NADP+ oxidoreductase (MNXR55988_i), EC 1.1.1.158
   H(+) + UDP-N-acetyl-3-O-(1-carboxylatovinyl)-alpha-D-glucosamine + NADPH <=> NADP(+) + UDP-N-acetyl-alpha-D-muramate  (intracellular)
   Genes: murB [KK9_0623]

14. N-Acetyl-D-glucosamine 6-phosphate 2-epimerase (MNXR55038_i), EC 5.1.3.9
   N-acetyl-D-glucosamine 6-phosphate <=> N-acetyl-D-mannosamine-6-phosphate  (intracellular)
   Genes: KK9_RS03220 [KK9_0677]

15. chitobiose N-acetylglucosaminohydrolase (MNXR5635_i), EC 3.2.1.52
   N,N'-diacetylchitobiose + H2O <=> 2 N-acetyl-D-glucosamine  (intracellular)
   Genes: KK9_RS03085 [KK9_0650]

Genes: KK9_RS00565, crr, KK9_RS03225, KK9_2031, KK9_RS03650, manA, KK9_RS01005, KK9_RS02190, nagB, nagA, murA, murB, KK9_RS03220, KK9_RS03085